Glycerolipid metabolism - Cellulomonas sp. ES6
KEGG pathway cele00561
Organism: Cellulomonas sp. ES6 (Prokaryotes > Bacteria > Actinomycetota > Cellulomonas)
The steps and any description are KEGG's general ones. This genome's genes are matched to them by orthology.
Only part of this genome's gene assignments is listed here.
Class: Metabolism > Lipid metabolism

Reactions
- Glycerol => sn-Glycerol 3-phosphate. ATP + Glycerol <=> ADP + sn-Glycerol 3-phosphate (R00847, EC 2.7.1.30). Catalysed by glycerol kinase: glpK (P9841_14990).
- Glycerone => Glycerone phosphate. Phosphoenolpyruvate + Glycerone <=> Pyruvate + Glycerone phosphate (R01012, EC 2.7.1.121). Catalysed by phosphoenolpyruvate---glycerone phosphotransferase subunit DhaK: dhaK (P9841_17945); phosphoenolpyruvate---glycerone phosphotransferase subunit DhaL: dhaL (P9841_17950); phosphoenolpyruvate---glycerone phosphotransferase subunit DhaM: dhaM (P9841_17955).
